Path2Models BMID000000140675: Cysteine and methionine metabolism
Organism: Bacillus anthracis str. Ames
47 reactions and 51 genes.
The model assigns no subsystems; reactions are grouped by the KEGG pathway of their KEGG reaction, so a group may be only a fragment of its pathway. Arrows are two-way because the pipeline did not curate directions.

reaction | equation | compartment | EC | gene rule | PMID
MNXR861_i: ATP:L-aspartate 4-phosphotransferase | ATP + L-aspartate(1-) ⇌ 4-phosphonato-L-aspartic acid(2-) + ADP | intracellular | 2.7.2.4 | BA_1811 or BA_3936 | -
MNXR832_i: L-Aspartate-4-semialdehyde:NADP+ oxidoreductase (phosphorylating) | H(+) + 4-phosphonato-L-aspartic acid(2-) + NADPH ⇌ L-aspartate 4-semialdehyde + NADP(+) + phosphate | intracellular | 1.2.1.11 | BA_2436 or BA_3937 | -
MNXR3044_i: L-Homoserine:NAD+ oxidoreductase | H(+) + NADH(2-) + L-aspartate 4-semialdehyde ⇌ L-homoserine zwitterion + NAD(+) | intracellular | 1.1.1.3 | BA_1968 or BA_2608 or BA_5654 | -
MNXR3045_i: L-homoserine:NADP+ oxidoreductase | H(+) + L-aspartate 4-semialdehyde + NADPH ⇌ L-homoserine zwitterion + NADP(+) | intracellular | 1.1.1.3 | BA_1968 or BA_2608 or BA_5654 | -
MNXR3046_i: Acetyl-CoA:L-homoserine O-acetyltransferase | CoA + O-acetyl-L-homoserine zwitterion ⇌ acetyl-CoA(4-) + L-homoserine zwitterion | intracellular | 2.3.1.31 | BA_4983 | -
MNXR4808_i: acetyl-CoA:L-serine O-acetyltransferase | CoA + O-acetyl-L-serine zwitterion ⇌ acetyl-CoA(4-) + L-serine | intracellular | 2.3.1.30 | BA_0088 | -
MNXR4815_i: L-Serine hydro-lyase | 2-aminoacrylic acid + H2O ⇌ L-serine | intracellular | 4.3.1.17 | BA_3307 or BA_3308 or BA_4360 or BA_4361 | -
MNXR3051_i: Succinyl-CoA:L-homoserine O-succinyltransferase | CoA + O-succinyl-L-homoserinate(1-) ⇌ L-homoserine zwitterion + succinyl-CoA(5-) | intracellular | 2.3.1.46 | BA_5655 | -
MNXR31849_i: 3-Mercaptolactate:NAD+ oxidoreductase | H(+) + NADH(2-) + 3-mercaptopyruvate ⇌ NAD(+) + 3-Mercaptolactate | intracellular | 1.1.1.27 | BA_1923 or BA_5125 or BA_5240 | -
MNXR3650_i: 5-Methylthio-5-deoxy-D-ribose-1-phosphate ketol-isomerase | S-methyl-5-thio-alpha-D-ribose 1-phosphate(2-) ⇌ S-methyl-5-thio-D-ribulose 1-phosphate(2-) | intracellular | 5.3.1.23 | BA_0347 or BA_4251 | -
MNXR3469_i: S-methyl-5-thio-D-ribulose-1-phosphate hydro-lyase | H2O + 5-(methylsulfanyl)-2,3-dioxopentyl phosphate(2-) ⇌ S-methyl-5-thio-D-ribulose 1-phosphate(2-) | intracellular | 4.2.1.109 | BA_4257 | -
MNXR55736_i: ATP:S5-methyl-5-thio-D-ribose 1-phosphotransferase | H(+) + S-methyl-5-thio-alpha-D-ribose 1-phosphate(2-) + ADP ⇌ ATP + 5-S-methyl-5-thio-alpha-D-ribofuranose | intracellular | 2.7.1.100 | BA_0346 or BA_4252 | -
MNXR55735_i: Methylthioadenosine methylthioribohydrolase | adenine + 5-S-methyl-5-thio-alpha-D-ribofuranose ⇌ 5'-S-methyl-5'-thioadenosine + H2O | intracellular | 3.2.2.16, 3.2.2.9 | BA_2564 or BA_2866 or BA_4602 | -
MNXR4892_i: S-adenosylmethioninamine:putrescine 3-aminopropyltransferase | H(+) + spermidine(3+) + 5'-S-methyl-5'-thioadenosine ⇌ putrescine + S-adenosylmethioninaminium | intracellular | 2.5.1.16 | BA_5445 or BA_5619 | -
MNXR484_i: S-adenosyl-L-methionine carboxy-lyase [(5-deoxy-5-adenosyl)(3-aminopropyl)methylsulfonium-forming] | H(+) + S-adenosyl-L-methionine ⇌ CO(2) + S-adenosylmethioninaminium | intracellular | 4.1.1.50 | BA_4825 or BA_5446 | -
MNXR4895_i: S-adenosylmethioninamine:spermidine 3-aminopropyltransferase | H(+) + 5'-S-methyl-5'-thioadenosine + spermine(4+) ⇌ spermidine(3+) + S-adenosylmethioninaminium | intracellular | 2.5.1.16, 2.5.1.22 | BA_5445 or BA_5619 | -
MNXR1361_i: L-cystathionine L-homocysteine-lyase (deaminating; pyruvate-forming) | H2O + L-cystathionine dizwitterion ⇌ homocysteine zwitterion + NH4(+) + pyruvate | intracellular | 4.4.1.8 | BA_4481 or BA_4600 or BA_5138 | -
MNXR3495_i: 5-Methyltetrahydrofolate:L-homocysteine S-methyltransferase | L-methionine zwitterion + (6S)-5,6,7,8-tetrahydrofolate ⇌ homocysteine zwitterion + 5-methyltetrahydrofolate(2-) | intracellular | 2.1.1.13, 2.1.1.14 | BA_4478 or BA_4479 or BA_4218 | -
MNXR7613_i: 5-Methyltetrahydropteroyltri-L-glutamate:L-homocysteine S-methyltransferase | homocysteine zwitterion + 5-methyltetrahydropteroyltri-L-glutamate(4-) ⇌ tetrahydropteroyltri-L-glutamate(4-) + L-methionine zwitterion | intracellular | 2.1.1.14 | BA_4218 or BA_4478 or BA_4479 | -
MNXR32571_i: R07396 | 4-methylthio-2-oxobutanoate + L-glutamate ⇌ 2-oxoglutarate + L-methionine zwitterion | intracellular | 2.6.1.2, 2.6.1.42, 2.6.1.5, 2.6.1.57, 2.6.1.6, 2.6.1.73 | BA_4254 | -
MNXR31786_i: L-cysteate:2-oxoglutarate aminotransferase | 2-oxoglutarate + L-cysteate(1-) ⇌ 3-sulfonatopyruvate(2-) + L-glutamate | intracellular | 2.6.1.1 | BA_1568 | -
MNXR54915_i: 3-sulfino-L-alanine:2-oxoglutarate aminotransferase | 2-oxoglutarate + 3-sulfino-L-alanine ⇌ 3-sulfinyl-pyruvate + L-glutamate | intracellular | 2.6.1.-, 2.6.1.1 | BA_1568 | -
MNXR30967_i: L-Cysteine:2-oxoglutarate aminotransferase | 2-oxoglutarate + L-cysteine zwitterion ⇌ 3-mercaptopyruvate + L-glutamate | intracellular | 2.6.1.1, 2.6.1.3 | BA_1568 | -
MNXR5885_i: 3-Mercaptopyruvate:cyanide sulfurtransferase | pyruvate + trioxidosulfanidosulfate(1-) ⇌ 3-mercaptopyruvate + HSO(3)(-) | intracellular | 2.8.1.2 | BA_1599 | -
MNXR1357_i: L-cysteine:2-oxoglutarate aminotransferase | 2-oxoglutarate + L-cysteine zwitterion ⇌ 3-mercaptopyruvate + glutamate(1-) | intracellular | 2.6.1.1 | BA_1568 | -
MNXR14935_i: O-acetyl-L-homoserine acetate-lyase (L-homocysteine forming) | H(+) + thioredoxin + trioxidosulfanidosulfate(1-) + O-acetyl-L-homoserine zwitterion ⇌ homocysteine zwitterion + thioredoxin disulfide + acetate + HSO(3)(-) | intracellular | 2.5.1.49 | BA_4480 or BA_5656 | -
MNXR30965_i: O3-acetyl-L-serine:hydrogen-sulfide 2-amino-2-carboxyethyltransferase | acetate + L-cysteine zwitterion ⇌ O-acetyl-L-serine zwitterion + hydrogen sulfide | intracellular | 2.5.1.47, 2.5.1.49, 2.5.1.65, 4.2.99.8 | BA_0067 or BA_1831 or BA_4601 | -
MNXR32404_i: O4-succinyl-L-homoserine:hydrogen sulfide S-(3-amino-3-carboxypropyl)transferase | O-succinyl-L-homoserinate(1-) + hydrogen sulfide ⇌ homocysteine zwitterion + succinate(2-) | intracellular | 2.5.1.-, 2.5.1.48, 4.2.99.9 | BA_4480 | -
MNXR4623_i: S-(5-deoxy-D-ribos-5-yl)-L-homocysteine homocysteine-lyase [(4S)-4,5-dihydroxypentan-2,3-dione-forming] | homocysteine zwitterion + (S)-4,5-dihydroxypentane-2,3-dione ⇌ S-(5-deoxy-D-ribos-5-yl)-L-homocysteine zwitterion | intracellular | 4.4.1.21 | BA_5047 | -
MNXR579_i: S-Adenosyl-L-homocysteine homocysteinylribohydrolase | adenine + S-(5-deoxy-D-ribos-5-yl)-L-homocysteine zwitterion ⇌ S-adenosyl-L-homocysteine + H2O | intracellular | 3.2.2.9 | BA_2564 or BA_2866 or BA_4602 | -
MNXR59724_i: S-Adenosyl-L-methionine:DNA (cytosine-5-)-methyltransferase | H(+) + a DNA 5-methylcytosine + S-adenosyl-L-homocysteine ⇌ DNA-Cytosines + S-adenosyl-L-methionine | intracellular | 2.1.1.37 | BA_3814 | -
MNXR3487_i: ATP:L-methionine S-adenosyltransferase | H2O + ATP + L-methionine zwitterion ⇌ diphosphate(3-) + S-adenosyl-L-methionine + phosphate | intracellular | 2.5.1.6 | BA_5017 | -
MNXR2929_i: S-Adenosyl-L-methionine:L-homocysteine S-methyltransferase | H(+) + S-adenosyl-L-homocysteine + L-methionine zwitterion ⇌ homocysteine zwitterion + S-adenosyl-L-methionine | intracellular | 2.1.1.-, 2.1.1.10 | BA_4218 or BA_4478 or BA_4479 | -
MNXR30666_i: O-acetyl-L-homoserine:hydrogen sulfide S-(3-amino-3-carboxypropyl)transferase | O-acetyl-L-homoserine zwitterion + hydrogen sulfide ⇌ homocysteine zwitterion + acetate | intracellular | 2.5.1.49, 4.2.99.10, 4.2.99.8 | BA_5656 or BA_4480 | -
MNXR3488_i: O-Acetyl-L-homoserine succinate-lyase (adding cysteine) | H(+) + acetate + L-cystathionine dizwitterion ⇌ L-cysteine zwitterion + O-acetyl-L-homoserine zwitterion | intracellular | 2.5.1.48, 2.5.1.49, 4.2.99.9 | BA_4480 | -
MNXR32753_i: L-Cysteine hydrogen-sulfide-lyase (deaminating; pyruvate-forming) | H2O + L-cysteine zwitterion ⇌ H(+) + NH4(+) + pyruvate + hydrogen sulfide | intracellular | 4.1.99.1, 4.4.1.1, 4.4.1.8 | BA_4481 or BA_4600 or BA_5138 | -
MNXR33930_i: D-cysteine sulfide-lyase (deaminating; pyruvate-forming) | H2O + D-cysteine zwitterion ⇌ H(+) + NH4(+) + pyruvate + hydrogen sulfide | intracellular | 4.4.1.15 | BA_3236 | -
MNXR3491_i: L-methionine methanethiol-lyase (deaminating;2-oxobutanoate-forming) | H2O + L-methionine zwitterion ⇌ NH4(+) + 2-oxobutanoate + methanethiol | intracellular | 4.4.1.11 | BA_4906 | -
MNXR4845_i: O-Succinyl-L-homoserine succinate-lyase (deaminating; 2-oxobutanoate-forming) | H(+) + H2O + O-succinyl-L-homoserinate(1-) ⇌ 2 H(+) + NH4(+) + 2-oxobutanoate + succinate(2-) | intracellular | 2.5.1.48, 4.2.99.9 | BA_4480 | -
MNXR1351_i: L-Cystine L-Cysteine-lyase (deaminating) | H2O + L-cystine zwitterion ⇌ NH4(+) + pyruvate + 3-disulfanyl-L-alanine zwitterion | intracellular | 4.4.1.1, 4.4.1.8 | BA_4481 or BA_4600 or BA_5138 | -
MNXR10201_i: L-Methionine:oxygen oxidoreductase (deaminating) | H2O + dioxygen + L-methionine zwitterion ⇌ NH4(+) + hydrogen peroxide + 4-methylthio-2-oxobutanoate | intracellular | 1.4.3.2 | BA_4254 | -
MNXR57228_i: 1,2-dihydroxy-5-(methylthio)pent-1-en-3-one:oxygen oxidoreductase (formate-forming) | H(+) + 4-methylthio-2-oxobutanoate + formate ⇌ dioxygen + 1,2-dihydroxy-3-keto-5-methylthiopentene | intracellular | 1.13.11.54 | BA_4258 | -
MNXR57244_i: 2-hydroxy-5-(methylthio)-3-oxopent-1-enyl phosphate phosphohydrolase | H2O + 5-(methylsulfanyl)-2,3-dioxopentyl phosphate(2-) ⇌ H(+) + 1,2-dihydroxy-3-keto-5-methylthiopentene + phosphate | intracellular | 3.1.3.77, 3.1.3.87 | BA_4256 | -
MNXR60401_i: 1,2-dihydroxy-5-(methylthio)pent-1-en-3-one:oxygen oxidoreductase (formate- and CO-forming) | H(+) + dioxygen + 1,2-dihydroxy-3-keto-5-methylthiopentene ⇌ H(+) + 3-(methylthio)propionate + carbon monoxide(1+) + formate | intracellular | 1.13.11.53 | BA_4258 | -
MNXR4843_i: O-Succinyl-L-homoserine succinate-lyase (adding cysteine) | H(+) + succinate(2-) + L-cystathionine dizwitterion ⇌ L-cysteine zwitterion + O-succinyl-L-homoserinate(1-) | intracellular | 2.5.1.48, 4.2.99.9 | BA_4480 | -
MNXR949_i: Trimethylaminoacetate:L-homosysteine S-methyltransferase | homocysteine zwitterion + betaine ⇌ N,N-dimethylglycine zwitterion + L-methionine zwitterion | intracellular | 2.1.1.5 | BA_4218 or BA_4478 or BA_4479 | -
MNXR8764_i: 2,3-diketo-5-methylthiopentyl-1-phosphate keto---enol-isomerase | 5-(methylsulfanyl)-2,3-dioxopentyl phosphate(2-) ⇌ 5-(methylsulfanyl)-2,3-dioxopentyl phosphate(2-) | intracellular | 3.1.3.77, 5.3.2.-, 5.3.2.5 | BA_4255 | -

Genes: BA_1811, BA_3936, BA_2436, BA_3937, BA_1968, BA_2608, BA_5654, BA_4254, BA_4256, BA_4258, BA_4255, BA_4257, BA_0347, BA_4251, BA_0346, BA_4252, BA_2564, BA_2866, BA_4602, BA_5445, BA_5619, BA_4825, BA_5446, BA_4478, BA_4479, BA_4218, BA_4481, BA_4600, BA_5138, BA_5017, BA_3814, BA_5047, BA_4480, BA_4906, BA_0067, BA_1831, BA_4601, BA_0088, BA_3307, BA_3308, BA_4360, BA_4361, BA_1568, BA_3236, BA_1599, BA_1923, BA_5125, BA_5240, BA_4983, BA_5655, BA_5656